Reactions with no subsystem in an organism or community that the file does not name (part 5 of 106)
Subsystem of modelKMX_Amylase (edkerk/pcSecYeastSpecies), a genome-scale metabolic model of an organism or community that the file does not name. It holds 17128 reactions and 738 genes.

878. L-2-Aminoadipate-6-semialdehyde:NAD(P)+ 6-oxidoreductase
   H+ + NADPH + alpha-aminoadipoyl-S-acyl enzyme -> NADP(+) + L-allysine + holo-Lys2  (cytoplasm)
   Genes: KLMA_80299

879. L-2-Aminoadipate-6-semialdehyde:NADP+ 6-oxidoreductase
   H2O + NADP(+) + L-allysine -> 2 H+ + NADPH + L-2-aminoadipate  (cytoplasm)
   Genes: KLMA_80299

880. L-2-Aminoadipate-6-semialdehyde:NAD+ 6-oxidoreductase
   2 H+ + NADH + L-2-aminoadipate -> H2O + NAD + L-allysine  (cytoplasm)
   Genes: KLMA_80299

881. L-2-Aminoadipate-6-semialdehyde:NADP+ 6-oxidoreductase
   2 H+ + NADPH + L-2-aminoadipate -> H2O + NADP(+) + L-allysine  (cytoplasm)
   Genes: KLMA_80299

882. Xylitol:NADP+ oxidoreductase
   NADP(+) + xylitol -> H+ + NADPH + D-xylose  (cytoplasm)
   Genes: KLMA_10683

883. Xylitol:NADP+ oxidoreductase
   H+ + NADPH + D-xylose -> NADP(+) + xylitol  (cytoplasm)
   Genes: KLMA_10683

884. 2-Oxopropanal:NADP+ oxidoreductase
   H2O + NADP(+) + methylglyoxal -> 2 H+ + pyruvate + NADPH  (cytoplasm)
   Genes: KLMA_60481

885. pyruvate:thiamin diphosphate acetaldehydetransferase (decarboxylating)
   pyruvate + TDP -> 2-(alpha-hydroxyethyl)thiamine diphosphate + carbon dioxide + H+  (cytoplasm)
   Genes: KLMA_30148

886. pyruvate:thiamin diphosphate acetaldehydetransferase (decarboxylating)
   pyruvate + TDP -> 2-(alpha-hydroxyethyl)thiamine diphosphate + carbon dioxide + H+  (cytoplasm)
   Genes: KLMA_60075

887. Pyruvate:carbon-dioxide ligase (ADP-forming)
   pyruvate + ATP + bicarbonate -> H+ + ADP + oxaloacetate + phosphate  (cytoplasm)
   Genes: KLMA_10253

888. (S)-malate:NAD+ oxidoreductase
   H+ + oxaloacetate + NADH -> NAD + (S)-malate  (cytoplasm)
   Genes: KLMA_60167

889. (S)-malate:NAD+ oxidoreductase
   NAD + (S)-malate -> H+ + oxaloacetate + NADH  (cytoplasm)
   Genes: KLMA_40391

890. (S)-malate:NAD+ oxidoreductase
   H+ + oxaloacetate + NADH -> NAD + (S)-malate  (cytoplasm)
   Genes: KLMA_40391

891. (S)-malate:NAD+ oxidoreductase
   NAD + (S)-malate -> H+ + oxaloacetate + NADH  (cytoplasm)
   Genes: KLMA_40055

892. (S)-malate:NAD+ oxidoreductase
   H+ + oxaloacetate + NADH -> NAD + (S)-malate  (cytoplasm)
   Genes: KLMA_40055

893. oxaloacetate carboxy-lyase (pyruvate-forming)
   H+ + oxaloacetate -> carbon dioxide + pyruvate  (cytoplasm)
   Genes: KLMA_60335

894. L-Alanine:glyoxylate aminotransferase
   pyruvate + L-glycine -> glyoxylate + L-alanine  (cytoplasm)
   Genes: KLMA_20304

895. L-Alanine:glyoxylate aminotransferase
   glyoxylate + L-alanine -> pyruvate + L-glycine  (cytoplasm)
   Genes: KLMA_20304

896. glycine synthase;
   NAD + L-glycine + THF -> carbon dioxide + 2 H+ + NADH + ammonium + 5,10-methylenetetrahydrofolate  (cytoplasm)
   Genes: KLMA_50231

897. 5,10-Methylenetetrahydrofolate:dUMP C-methyltransferase
   2 H+ + 5,10-methylenetetrahydrofolate + dUMP -> dTMP + dihydrofolic acid  (cytoplasm)
   Genes: KLMA_10414

898. 5,6,7,8-tetrahydrofolate:NAD+ oxidoreductase
   3 H+ + NADH + dihydrofolic acid -> NAD + THF  (cytoplasm)
   Genes: KLMA_20779

899. glycine synthase;
   NAD + L-glycine + THF -> carbon dioxide + 2 H+ + NADH + ammonium + 5,10-methylenetetrahydrofolate  (cytoplasm)
   Genes: KLMA_50333

900. 5,10-Methylenetetrahydrofolate:glycine hydroxymethyltransferase
   2 H+ + H2O + 5,10-methylenetetrahydrofolate + L-glycine -> THF + L-serine  (cytoplasm)
   Genes: KLMA_50050

901. Palmitoyl-CoA:L-serine C-palmitoyltransferase (decarboxylating)
   palmitoyl-CoA + L-serine -> carbon dioxide + coenzyme A + 3-ketosphinganine  (cytoplasm)
   Genes: KLMA_10498

902. Sphinganine:NADP+ 3-oxidoreductase
   H+ + NADPH + 3-ketosphinganine -> NADP(+) + sphinganine  (cytoplasm)
   Genes: KLMA_50073

903. H+[c]+NADPH[c]+oxygen[c]+trimethylamine[c]<=>H2O[c]+NADP(+)[c]+trimethylamine N-oxide[c]
   H2O + NADP(+) + trimethylamine N-oxide -> H+ + NADPH + oxygen + trimethylamine  (cytoplasm)
   Genes: KLMA_10464

904. H+[c]+NADPH[c]+oxygen[c]+trimethylamine[c]<=>H2O[c]+NADP(+)[c]+trimethylamine N-oxide[c]
   H+ + NADPH + oxygen + trimethylamine -> H2O + NADP(+) + trimethylamine N-oxide  (cytoplasm)
   Genes: KLMA_10464

905. H+[c]+NADPH[c]+oxygen[c]+trimethylamine[c]<=>H2O[c]+NADP(+)[c]+trimethylamine N-oxide[c]
   H2O + NADP(+) + trimethylamine N-oxide -> H+ + NADPH + oxygen + trimethylamine  (cytoplasm)
   Genes: KLMA_20781

906. H+[c]+NADPH[c]+oxygen[c]+trimethylamine[c]<=>H2O[c]+NADP(+)[c]+trimethylamine N-oxide[c]
   H+ + NADPH + oxygen + trimethylamine -> H2O + NADP(+) + trimethylamine N-oxide  (cytoplasm)
   Genes: KLMA_20781

907. H+[c]+NADPH[c]+oxygen[c]+trimethylamine[c]<=>H2O[c]+NADP(+)[c]+trimethylamine N-oxide[c]
   H2O + NADP(+) + trimethylamine N-oxide -> H+ + NADPH + oxygen + trimethylamine  (cytoplasm)
   Genes: KLMA_30019

908. H+[c]+NADPH[c]+oxygen[c]+trimethylamine[c]<=>H2O[c]+NADP(+)[c]+trimethylamine N-oxide[c]
   H+ + NADPH + oxygen + trimethylamine -> H2O + NADP(+) + trimethylamine N-oxide  (cytoplasm)
   Genes: KLMA_30019

909. H+[c]+NADPH[c]+oxygen[c]+trimethylamine[c]<=>H2O[c]+NADP(+)[c]+trimethylamine N-oxide[c]
   H2O + NADP(+) + trimethylamine N-oxide -> H+ + NADPH + oxygen + trimethylamine  (cytoplasm)
   Genes: KLMA_40153

910. H+[c]+NADPH[c]+oxygen[c]+trimethylamine[c]<=>H2O[c]+NADP(+)[c]+trimethylamine N-oxide[c]
   H+ + NADPH + oxygen + trimethylamine -> H2O + NADP(+) + trimethylamine N-oxide  (cytoplasm)
   Genes: KLMA_40153

911. Butyryl-[acyl-carrier protein]:malonyl-CoA C-acyltransferase(decarboxylating, oxoacyl- and enoyl-reducing and thioester-hydrolysing)
   NADP(+) + butyryl-[acp] -> H+ + NADPH + but-2-enoyl-[acp]  (cytoplasm)
   Genes: KLMA_60271

912. (3R)-3-Hydroxybutanoyl-[acyl-carrier-protein] hydro-lyase
   H2O + but-2-enoyl-[acp] -> (3R)-3-hydroxybutanoyl-[acp]  (cytoplasm)
   Genes: KLMA_40526

913. (3R)-3-Hydroxybutanoyl-[acyl-carrier-protein] hydro-lyase
   (3R)-3-hydroxybutanoyl-[acp] -> H2O + but-2-enoyl-[acp]  (cytoplasm)
   Genes: KLMA_40526

914. Butyryl-[acyl-carrier protein]:malonyl-CoA C-acyltransferase(decarboxylating, oxoacyl- and enoyl-reducing)
   H+ + NADH + but-2-enoyl-[acp] -> NAD + butyryl-[acp]  (cytoplasm)
   Genes: KLMA_40526

915. Butyryl-[acyl-carrier protein]:malonyl-CoA C-acyltransferase(decarboxylating, oxoacyl- and enoyl-reducing)
   NAD + butyryl-[acp] -> H+ + NADH + but-2-enoyl-[acp]  (cytoplasm)
   Genes: KLMA_40526

916. Butyryl-[acyl-carrier protein]:malonyl-CoA C-acyltransferase(decarboxylating, oxoacyl- and enoyl-reducing)
   H+ + NADH + but-2-enoyl-[acp] -> NAD + butyryl-[acp]  (cytoplasm)
   Genes: KLMA_70219

917. Butyryl-[acyl-carrier protein]:malonyl-CoA C-acyltransferase(decarboxylating, oxoacyl- and enoyl-reducing)
   NAD + butyryl-[acp] -> H+ + NADH + but-2-enoyl-[acp]  (cytoplasm)
   Genes: KLMA_70219

918. Butyryl-[acyl-carrier protein]:malonyl-CoA C-acyltransferase(decarboxylating, oxoacyl- and enoyl-reducing and thioester-hydrolysing)
   H+ + NADPH + but-2-enoyl-[acp] -> NADP(+) + butyryl-[acp]  (cytoplasm)
   Genes: KLMA_60271

919. (3R)-3-Hydroxybutanoyl-[acyl-carrier protein]:NADP+ oxidoreductase
   NADP(+) + (3R)-3-hydroxybutanoyl-[acp] -> H+ + NADPH + acetoacetyl-[acp]  (cytoplasm)
   Genes: KLMA_70219

920. (3R)-3-Hydroxybutanoyl-[acyl-carrier protein]:NADP+ oxidoreductase
   H+ + NADPH + acetoacetyl-[acp] -> NADP(+) + (3R)-3-hydroxybutanoyl-[acp]  (cytoplasm)
   Genes: KLMA_70219

921. (3R)-3-Hydroxydecanoyl-[acyl-carrier-protein]:NADP+ oxidoreductase
   NADP(+) + (3R)-3-hydroxydecanoyl-[acp] -> H+ + NADPH + 3-oxodecanoyl-[acp]  (cytoplasm)
   Genes: KLMA_40526

922. (3R)-3-Hydroxydecanoyl-[acyl-carrier-protein]:NADP+ oxidoreductase
   H+ + NADPH + 3-oxodecanoyl-[acp] -> NADP(+) + (3R)-3-hydroxydecanoyl-[acp]  (cytoplasm)
   Genes: KLMA_40526

923. (3R)-3-Hydroxydecanoyl-[acyl-carrier-protein]:NADP+ oxidoreductase
   NADP(+) + (3R)-3-hydroxydecanoyl-[acp] -> H+ + NADPH + 3-oxodecanoyl-[acp]  (cytoplasm)
   Genes: KLMA_70219

924. (3R)-3-Hydroxydecanoyl-[acyl-carrier-protein]:NADP+ oxidoreductase
   H+ + NADPH + 3-oxodecanoyl-[acp] -> NADP(+) + (3R)-3-hydroxydecanoyl-[acp]  (cytoplasm)
   Genes: KLMA_70219

925. (3R)-3-Hydroxyoctanoyl-[acyl-carrier-protein]:NADP+ oxidoreductase
   NADP(+) + (3R)-3-hydroxyoctanoyl-[acp] -> H+ + NADPH + 3-oxooctanoyl-[acp]  (cytoplasm)
   Genes: KLMA_40526

926. (3R)-3-Hydroxyoctanoyl-[acyl-carrier-protein]:NADP+ oxidoreductase
   H+ + NADPH + 3-oxooctanoyl-[acp] -> NADP(+) + (3R)-3-hydroxyoctanoyl-[acp]  (cytoplasm)
   Genes: KLMA_40526

927. (3R)-3-Hydroxyoctanoyl-[acyl-carrier-protein]:NADP+ oxidoreductase
   NADP(+) + (3R)-3-hydroxyoctanoyl-[acp] -> H+ + NADPH + 3-oxooctanoyl-[acp]  (cytoplasm)
   Genes: KLMA_70219

928. (3R)-3-Hydroxyoctanoyl-[acyl-carrier-protein]:NADP+ oxidoreductase
   H+ + NADPH + 3-oxooctanoyl-[acp] -> NADP(+) + (3R)-3-hydroxyoctanoyl-[acp]  (cytoplasm)
   Genes: KLMA_70219

929. (3R)-3-Hydroxypalmitoyl-[acyl-carrier-protein]:NADP+ oxidoreductase
   NADP(+) + (3R)-3-hydroxypalmitoyl-[acp] -> H+ + NADPH + 3-oxohexadecanoyl-[acp]  (cytoplasm)
   Genes: KLMA_40526

930. (3R)-3-Hydroxypalmitoyl-[acyl-carrier-protein]:NADP+ oxidoreductase
   H+ + NADPH + 3-oxohexadecanoyl-[acp] -> NADP(+) + (3R)-3-hydroxypalmitoyl-[acp]  (cytoplasm)
   Genes: KLMA_40526

931. (3R)-3-Hydroxypalmitoyl-[acyl-carrier-protein]:NADP+ oxidoreductase
   NADP(+) + (3R)-3-hydroxypalmitoyl-[acp] -> H+ + NADPH + 3-oxohexadecanoyl-[acp]  (cytoplasm)
   Genes: KLMA_70219

932. (3R)-3-Hydroxypalmitoyl-[acyl-carrier-protein]:NADP+ oxidoreductase
   H+ + NADPH + 3-oxohexadecanoyl-[acp] -> NADP(+) + (3R)-3-hydroxypalmitoyl-[acp]  (cytoplasm)
   Genes: KLMA_70219

933. (3R)-3-Hydroxytetradecanoyl-[acyl-carrier-protein]:NADP+ oxidoreductase
   NADP(+) + (3R)-3-hydroxytetradecanoyl-[acp] -> H+ + NADPH + 3-oxotetradecanoyl-[acp]  (cytoplasm)
   Genes: KLMA_40526

934. (3R)-3-Hydroxytetradecanoyl-[acyl-carrier-protein]:NADP+ oxidoreductase
   H+ + NADPH + 3-oxotetradecanoyl-[acp] -> NADP(+) + (3R)-3-hydroxytetradecanoyl-[acp]  (cytoplasm)
   Genes: KLMA_40526

935. (3R)-3-Hydroxytetradecanoyl-[acyl-carrier-protein]:NADP+ oxidoreductase
   NADP(+) + (3R)-3-hydroxytetradecanoyl-[acp] -> H+ + NADPH + 3-oxotetradecanoyl-[acp]  (cytoplasm)
   Genes: KLMA_70219

936. (3R)-3-Hydroxytetradecanoyl-[acyl-carrier-protein]:NADP+ oxidoreductase
   H+ + NADPH + 3-oxotetradecanoyl-[acp] -> NADP(+) + (3R)-3-hydroxytetradecanoyl-[acp]  (cytoplasm)
   Genes: KLMA_70219

937. Dodecanoyl-[acyl-carrier protein]: malonyl-CoA C-acyltransferase(decarboxylating, oxoacyl- and enoyl-reducing and thioester-hydrolysing)
   NADP(+) + dodecanoyl-[acp] -> H+ + NADPH + trans-dodec-2-enoyl-[acp]  (cytoplasm)
   Genes: KLMA_60271

938. Dodecanoyl-[acyl-carrier protein]:malonyl-CoA C-acyltransferase(decarboxylating, oxoacyl- and enoyl-reducing)
   H+ + NADH + trans-dodec-2-enoyl-[acp] -> NAD + dodecanoyl-[acp]  (cytoplasm)
   Genes: KLMA_40526

939. Dodecanoyl-[acyl-carrier-protein] hydrolase
   H2O + dodecanoyl-[acp] -> H+ + ACP1 + laurate  (cytoplasm)
   Genes: KLMA_40526

940. fatty acid pseudoreaction
   0.27 palmitate + 0.24 oleate + 0.06 laurate + 0.02 decanoate + 0.1 myristate + 0.17 palmitoleate + 0.05 stearate + 0.09 linoleate -> fatty acid  (cytoplasm)

941. Phosphatidylcholine 2-acylhydrolase
   fatty acid + 1-acylglycerophosphocholine -> H2O + phosphatidylcholine  (cytoplasm)
   Genes: KLMA_10402

942. Phosphatidylcholine 2-acylhydrolase
   H2O + phosphatidylcholine -> fatty acid + 1-acylglycerophosphocholine  (cytoplasm)
   Genes: KLMA_10402

943. acyl-CoA synthesis
   ATP + coenzyme A + fatty acid -> H+ + AMP + diphosphate + acyl-CoA  (cytoplasm)
   Genes: KLMA_30088

944. Acyl-CoA:cholesterol O-acyltransferase
   acyl-CoA + cholesterol -> coenzyme A + cholesterol ester  (cytoplasm)
   Genes: KLMA_30485

945. cholesterol ester acylhydrolase
   H2O + cholesterol ester -> cholesterol + fatty acid  (cytoplasm)
   Genes: KLMA_30221

946. acyl-CoA synthesis
   ATP + coenzyme A + fatty acid -> H+ + AMP + diphosphate + acyl-CoA  (cytoplasm)
   Genes: KLMA_70312

947. Acyl-CoA:cholesterol O-acyltransferase
   acyl-CoA + ergosterol -> coenzyme A + ergosterol ester  (cytoplasm)
   Genes: KLMA_30485

948. lipid pseudoreaction
   0.05459 1-phosphatidyl-1D-myo-inositol + 0.0071 fatty acid + 0.028 ergosterol ester + 1.9461 ergosterol + 0.02693 triglyceride + 0.09931 phosphatidate + 0.09931 phosphatidylcholine + 0.02403 phosphatidylethanolamine + 0.01345 phosphatidyl-L-serine -> lipid  (cytoplasm)

949. acyl-CoA:sn-glycerol-3-phosphate 1-O-acyltransferase
   acyl-CoA + glycerol 3-phosphate -> coenzyme A + 1-acyl-sn-glycerol 3-phosphate  (cytoplasm)
   Genes: KLMA_30247

950. acyl-CoA:1-acyl-sn-glycerol-3-phosphate 2-O-acyltransferase
   acyl-CoA + 1-acyl-sn-glycerol 3-phosphate -> coenzyme A + phosphatidate  (cytoplasm)
   Genes: KLMA_40179

951. 1,2-Diacyl-sn-glycerol 3-phosphate phosphohydrolase
   H2O + phosphatidate -> phosphate + 1,2-diacyl-sn-glycerol  (cytoplasm)
   Genes: KLMA_30412

952. 1-Phosphatidyl-1D-myo-inositol-4,5-bisphosphate inositoltrisphosphohydrolase
   H+ + 1,2-diacyl-sn-glycerol + 1D-myo-inositol 1,4,5-trisphosphate -> H2O + 1-phosphatidyl-D-myo-inositol 4,5-bisphosphate  (cytoplasm)
   Genes: KLMA_80017

953. 1-Phosphatidyl-1D-myo-inositol-4,5-bisphosphate inositoltrisphosphohydrolase
   H2O + 1-phosphatidyl-D-myo-inositol 4,5-bisphosphate -> H+ + 1,2-diacyl-sn-glycerol + 1D-myo-inositol 1,4,5-trisphosphate  (cytoplasm)
   Genes: KLMA_80017

954. 1-Phosphatidyl-1D-myo-inositol-4,5-bisphosphate inositoltrisphosphohydrolase
   H+ + 1,2-diacyl-sn-glycerol + 1D-myo-inositol 1,4,5-trisphosphate -> H2O + 1-phosphatidyl-D-myo-inositol 4,5-bisphosphate  (cytoplasm)
   Genes: KLMA_80018

955. 1-Phosphatidyl-1D-myo-inositol-4,5-bisphosphate inositoltrisphosphohydrolase
   H2O + 1-phosphatidyl-D-myo-inositol 4,5-bisphosphate -> H+ + 1,2-diacyl-sn-glycerol + 1D-myo-inositol 1,4,5-trisphosphate  (cytoplasm)
   Genes: KLMA_80018

956. ATP:1D-myo-inositol-1,4,5-trisphosphate 6-phosphotransferase
   ATP + 1D-myo-inositol 1,4,5-trisphosphate -> H+ + ADP + 1D-myo-inositol 1,4,5,6-tetrakisphosphate  (cytoplasm)
   Genes: KLMA_50536

957. ATP:1D-myo-inositol-1,4,5-trisphosphate 6-phosphotransferase
   H+ + ADP + 1D-myo-inositol 1,4,5,6-tetrakisphosphate -> ATP + 1D-myo-inositol 1,4,5-trisphosphate  (cytoplasm)
   Genes: KLMA_50536

958. 1D-myo-inositol 1,4,5-trisphosphate[c]+2 ATP[c] => 2 ADP[c]+myo-inositol 1,3,4,5,6-pentakisphosphate[c]
   2 ATP + 1D-myo-inositol 1,4,5-trisphosphate -> 2 H+ + 2 ADP + myo-inositol 1,3,4,5,6-pentakisphosphate  (cytoplasm)
   Genes: KLMA_50536

959. ATP:1D-myo-inositol-1,4,5-trisphosphate 6-phosphotransferase
   H+ + ADP + myo-inositol 1,3,4,5,6-pentakisphosphate -> ATP + 1D-myo-inositol 1,4,5,6-tetrakisphosphate  (cytoplasm)
   Genes: KLMA_50536

960. ATP:1D-myo-inositol-1,4,5-trisphosphate 6-phosphotransferase
   ATP + 1D-myo-inositol 1,4,5,6-tetrakisphosphate -> H+ + ADP + myo-inositol 1,3,4,5,6-pentakisphosphate  (cytoplasm)
   Genes: KLMA_50536

961. Phospholipid:1,2-diacyl-sn-glycerol O-acyltransferase
   1,2-diacyl-sn-glycerol + phospholipid -> lysophospholipid + triglyceride  (cytoplasm)
   Genes: KLMA_60455

962. Triacylglycerol acylhydrolase
   H2O + triglyceride -> 1,2-diacyl-sn-glycerol + fatty acid  (cytoplasm)
   Genes: KLMA_30505

963. acyl-CoA:1,2-diacyl-sn-glycerol O-acyltransferase
   1,2-diacyl-sn-glycerol + acyl-CoA -> coenzyme A + triglyceride  (cytoplasm)
   Genes: KLMA_20208

964. Triacylglycerol acylhydrolase
   H2O + triglyceride -> 1,2-diacyl-sn-glycerol + fatty acid  (cytoplasm)
   Genes: KLMA_60413

965. 1,2-diacyl-sn-glycerol acylhydrolase
   H2O + 1,2-diacyl-sn-glycerol -> fatty acid + 1-acylglycerol  (cytoplasm)
   Genes: KLMA_30505

966. 1-acylglycerol acylhydrolase
   H2O + 1-acylglycerol -> fatty acid + glycerol  (cytoplasm)
   Genes: KLMA_50217

967. Glycerol:NAD+ oxidoreductase
   NAD + glycerol -> H+ + NADH + D-glyceraldehyde  (cytoplasm)
   Genes: KLMA_30577

968. D-Fructose 1-phosphate D-glyceraldehyde-3-phosphate-lyase
   2 H+ + dihydroxyacetone phosphate + D-glyceraldehyde -> D-fructose 1-phosphate  (cytoplasm)
   Genes: KLMA_40388

969. D-Fructose 1-phosphate D-glyceraldehyde-3-phosphate-lyase
   D-fructose 1-phosphate -> 2 H+ + dihydroxyacetone phosphate + D-glyceraldehyde  (cytoplasm)
   Genes: KLMA_40388

970. Glycerol:NAD+ oxidoreductase
   H+ + NADH + D-glyceraldehyde -> NAD + glycerol  (cytoplasm)
   Genes: KLMA_30577

971. Glycerol:NAD+ oxidoreductase
   NAD + glycerol -> H+ + NADH + D-glyceraldehyde  (cytoplasm)
   Genes: KLMA_10683

972. Glycerol:NAD+ oxidoreductase
   H+ + NADH + D-glyceraldehyde -> NAD + glycerol  (cytoplasm)
   Genes: KLMA_10683

973. Glycerol:NAD+ oxidoreductase
   NAD + glycerol -> H+ + NADH + D-glyceraldehyde  (cytoplasm)
   Genes: KLMA_20619

974. Glycerol:NAD+ oxidoreductase
   H+ + NADH + D-glyceraldehyde -> NAD + glycerol  (cytoplasm)
   Genes: KLMA_20619

975. Glycerol:NAD+ oxidoreductase
   NAD + glycerol -> H+ + NADH + D-glyceraldehyde  (cytoplasm)
   Genes: KLMA_30016

976. Glycerol:NAD+ oxidoreductase
   H+ + NADH + D-glyceraldehyde -> NAD + glycerol  (cytoplasm)
   Genes: KLMA_30016

977. ATP:glycerol 3-phosphotransferase
   ATP + glycerol -> H+ + ADP + glycerol 3-phosphate  (cytoplasm)
   Genes: KLMA_80412

978. sn-glycerol-3-phosphate phosphohydrolase
   H2O + glycerol 3-phosphate -> phosphate + glycerol  (cytoplasm)
   Genes: KLMA_70183

979. glycerol:NAD+ 2-oxidoreductase
   NAD + glycerol -> H+ + NADH + glycerone  (cytoplasm)
   Genes: KLMA_20619

980. ATP:glycerone phosphotransferase
   ATP + glycerone -> H+ + ADP + dihydroxyacetone phosphate  (cytoplasm)
   Genes: KLMA_50161

981. L-Fuculose-1-phosphate lactaldehyde-lyase
   dihydroxyacetone phosphate + (S)-lactaldehyde -> L-fuculose 1-phosphate  (cytoplasm)
   Genes: KLMA_30086

982. L-Fuculose-1-phosphate lactaldehyde-lyase
   L-fuculose 1-phosphate -> dihydroxyacetone phosphate + (S)-lactaldehyde  (cytoplasm)
   Genes: KLMA_30086

983. D-fructose-1,6-bisphosphate D-glyceraldehyde-3-phosphate-lyase (glycerone-phosphate-forming)
   4 H+ + D-glyceraldehyde 3-phosphate + dihydroxyacetone phosphate -> D-fructose 1,6-bisphosphate  (cytoplasm)
   Genes: KLMA_40388

984. D-Fructose-1,6-bisphosphate 1-phosphohydrolase
   H2O + D-fructose 1,6-bisphosphate -> 4 H+ + phosphate + D-fructose 6-phosphate  (cytoplasm)
   Genes: KLMA_60452

985. L-glutamine:D-fructose-6-phosphate isomerase (deaminating);
   H+ + D-fructose 6-phosphate + L-glutamine -> alpha-D-glucosamine 6-phosphate + L-glutamate  (cytoplasm)
   Genes: KLMA_20155

986. ATP:L-glutamate 5-phosphotransferase
   ATP + L-glutamate -> ADP + L-gamma-glutamyl phosphate  (cytoplasm)
   Genes: KLMA_30435

987. L-glutamate-5-semialdehyde:NADP+ 5-oxidoreductase (phosphorylating)
   H+ + NADPH + L-gamma-glutamyl phosphate -> NADP(+) + phosphate + L-glutamic 5-semialdehyde  (cytoplasm)
   Genes: KLMA_50117

988. L-glutamic 5-semialdehyde[c]<=>(S)-1-pyrroline-5-carboxylate[c]+H2O[c]
   L-glutamic 5-semialdehyde <-> H+ + H2O + (S)-1-pyrroline-5-carboxylate  (cytoplasm)

989. L-Proline:NADP+ 5-oxidoreductase
   2 H+ + NADPH + (S)-1-pyrroline-5-carboxylate -> NADP(+) + L-proline  (cytoplasm)
   Genes: KLMA_60434

990. L-proline:(acceptor) oxidoreductase
   L-proline + quinone -> 3 H+ + (S)-1-pyrroline-5-carboxylate + hydroquinone  (cytoplasm)
   Genes: KLMA_50513

991. L-Proline:NADP+ 5-oxidoreductase
   NADP(+) + L-proline -> 2 H+ + NADPH + (S)-1-pyrroline-5-carboxylate  (cytoplasm)
   Genes: KLMA_60434

992. L-proline:tRNA(Pro) ligase (AMP-forming)
   ATP + L-proline + tRNA(Pro), cytoplasmic -> H+ + AMP + diphosphate + Pro-tRNA(Pro)  (cytoplasm)
   Genes: KLMA_80336

993. r_KLMA_10005_peptide_translation
   1111 ATP + 2222 H2O + 1111 GTP + 50 Val-tRNA(Val) + 41 Ile-tRNA(Ile) + 60 Leu-tRNA(Leu) + 11 Trp-tRNA(Trp) + 20 Met-tRNA(Met) + 10 Cys-tRNA(Cys) + 10 His-tRNA(His) + 19 Tyr-tRNA(Tyr) + 47 Ala-tRNA(Ala) + 18 Asn-tRNA(Asn) + 9 Gln-tRNA(Gln) + 33 Gly-tRNA(Gly) + 21 Lys-tRNA(Lys) + 32 Phe-tRNA(Phe) + 17 Pro-tRNA(Pro) + 72 Ser-tRNA(Ser) + 32 Thr-tRNA(Thr) + 14 Asp-tRNA(Asp) + 19 s_0428 + 20 s_0748 -> 2222 H+ + 1111 ADP + 2222 phosphate + 1111 GDP + 50 tRNA(Val), cytoplasmic + 41 tRNA(Ile), cytoplasmic + 60 tRNA(Leu), cytoplasmic + 11 tRNA(Trp), cytoplasmic + 20 tRNA(Met), cytoplasmic + 10 tRNA(Cys), cytoplasmic + 10 tRNA(His), cytoplasmic + 19 tRNA(Tyr), cytoplasmic + 47 tRNA(Ala), cytoplasmic + 18 tRNA(Asn), cytoplasmic + 9 tRNA(Gln), cytoplasmic + 33 tRNA(Gly), cytoplasmic + 21 tRNA(Lys), cytoplasmic + 32 tRNA(Phe), cytoplasmic + 17 tRNA(Pro), cytoplasmic + 72 tRNA(Ser), cytoplasmic + 32 tRNA(Thr), cytoplasmic + 14 tRNA(Asp), cytoplasmic + KLMA 10005 peptide + 19 s_1583 + 20 s_1591  (cytoplasm)

994. KLMA_10005 signal peptide recognition
   KLMA 10005 peptide -> KLMA 10005 translocate 1  (cytoplasm)

995. KLMA_10005 signal peptide recognition
   KLMA 10005 translocate 1 -> KLMA 10005 translocate 2  (cytoplasm)

996. Biding of KLMA_10005-SRPC-SRC to the translocator SEC61C SRCPC and SRC dissociation
   2 H2O + 2 GTP + KLMA 10005 translocate 2 -> H+ + 2 phosphate + 2 GDP + KLMA 10005 translocate 3  (cytoplasm)

997. Biding of KLMA_10005-SRPC-SRC to the translocator SEC61C alternative SRCPC and SRC dissociation
   2 H2O + 2 GTP + KLMA 10005 translocate 2 -> H+ + 2 phosphate + 2 GDP + KLMA 10005 translocate 3  (cytoplasm)

998. L-Alanine:tRNA(Ala) ligase (AMP-forming)
   ATP + L-alanine + tRNA(Ala), cytoplasmic -> H+ + AMP + diphosphate + Ala-tRNA(Ala)  (cytoplasm)
   Genes: KLMA_50104

999. r_KLMA_10006_peptide_translation
   459 ATP + 918 H2O + 459 GTP + 15 Val-tRNA(Val) + 17 Ile-tRNA(Ile) + 26 Leu-tRNA(Leu) + 2 Trp-tRNA(Trp) + 6 Met-tRNA(Met) + 4 Cys-tRNA(Cys) + 6 His-tRNA(His) + 4 Tyr-tRNA(Tyr) + 9 Ala-tRNA(Ala) + 8 Asn-tRNA(Asn) + 5 Gln-tRNA(Gln) + 18 Gly-tRNA(Gly) + 16 Lys-tRNA(Lys) + 11 Phe-tRNA(Phe) + 11 Pro-tRNA(Pro) + 12 Ser-tRNA(Ser) + 22 Thr-tRNA(Thr) + 16 Asp-tRNA(Asp) + 7 s_0428 + 14 s_0748 -> 918 H+ + 459 ADP + 918 phosphate + 459 GDP + 15 tRNA(Val), cytoplasmic + 17 tRNA(Ile), cytoplasmic + 26 tRNA(Leu), cytoplasmic + 2 tRNA(Trp), cytoplasmic + 6 tRNA(Met), cytoplasmic + 4 tRNA(Cys), cytoplasmic + 6 tRNA(His), cytoplasmic + 4 tRNA(Tyr), cytoplasmic + 9 tRNA(Ala), cytoplasmic + 8 tRNA(Asn), cytoplasmic + 5 tRNA(Gln), cytoplasmic + 18 tRNA(Gly), cytoplasmic + 16 tRNA(Lys), cytoplasmic + 11 tRNA(Phe), cytoplasmic + 11 tRNA(Pro), cytoplasmic + 12 tRNA(Ser), cytoplasmic + 22 tRNA(Thr), cytoplasmic + 16 tRNA(Asp), cytoplasmic + KLMA 10006 peptide + 7 s_1583 + 14 s_1591  (cytoplasm)

1000. KLMA_10006 folding into c
   KLMA 10006 peptide -> KLMA 10006 folding  (cytoplasm)

1001. r_0980_1_fwd_complex_formation
   KLMA 10006 folding -> r 0980 1 fwd complex  (cytoplasm)

1002. r_0980_1_rvs_complex_formation
   KLMA 10006 folding -> r 0980 1 rvs complex  (cytoplasm)

1003. KLMA_10006 Misfolding
   KLMA 10006 folding -> KLMA 10006 misfolding  (cytoplasm)

1004. KLMA_10006 Misfolding
   KLMA 10006 misfolding -> KLMA 10006 subunit  (cytoplasm)

1005. r_KLMA_10006_subunit_degradation
   296 ATP + 296 H2O + KLMA 10006 subunit -> 296 H+ + 296 ADP + 296 phosphate + 18 L-glycine + 12 L-serine + 14 L-glutamate + 5 L-glutamine + 16 L-aspartate + 9 L-alanine + 8 L-asparagine + 7 L-arginine + 22 L-threonine + 4 L-cysteine + 2 L-tryptophan + 6 L-methionine + 26 L-leucine + 15 L-valine + 17 L-isoleucine + 16 L-lysine + 11 L-proline + 6 L-histidine + 11 L-phenylalanine + 4 L-tyrosine  (cytoplasm)

1006. L-cysteine:[ThiI] sulfurtransferase
   L-alanine + [enzyme]-S-sulfanylcysteine -> L-cysteine + [enzyme]-cysteine  (cytoplasm)
   Genes: KLMA_60222

1007. O-Succinyl-L-homoserine succinate-lyase (adding cysteine)
   L-cysteine + O-succinyl-L-homoserine -> H+ + succinate + L-cystathionine  (cytoplasm)
   Genes: KLMA_40510

1008. L-cystathionine cysteine-lyase (deaminating; 2-oxobutanoate-forming)
   H2O + L-cystathionine -> ammonium + 2-oxobutanoate + L-cysteine  (cytoplasm)
   Genes: KLMA_80406

1009. L-glutamate:L-cysteine gamma-ligase (ADP-forming)
   ATP + L-glutamate + L-cysteine -> H+ + ADP + phosphate + L-gamma-glutamyl-L-cysteine  (cytoplasm)
   Genes: KLMA_30154

1010. gamma-L-glutamyl-L-cysteine:glycine ligase (ADP-forming)
   ATP + L-glycine + L-gamma-glutamyl-L-cysteine -> H+ + ADP + phosphate + glutathione  (cytoplasm)
   Genes: KLMA_20370

1011. Glutathione: 15-HPETE oxidoreductase
   2 glutathione + 15(S)-HPETE -> H2O + (15S)-15-hydroxy-5,8,11-cis-13-trans-eicosatetraenoate + glutathione disulfide  (cytoplasm)
   Genes: KLMA_10673

1012. glutathione:hydrogen-peroxide oxidoreductase
   2 H2O + glutathione disulfide -> hydrogen peroxide + 2 glutathione  (cytoplasm)
   Genes: KLMA_10673

1013. Glutathione: 15-HPETE oxidoreductase
   2 glutathione + 15(S)-HPETE -> H2O + (15S)-15-hydroxy-5,8,11-cis-13-trans-eicosatetraenoate + glutathione disulfide  (cytoplasm)
   Genes: KLMA_20407

1014. glutathione:hydrogen-peroxide oxidoreductase
   2 H2O + glutathione disulfide -> hydrogen peroxide + 2 glutathione  (cytoplasm)
   Genes: KLMA_20407

1015. Glutathione: 5-HPETE oxidoreductase
   2 glutathione + 5(S)-HPETE -> H2O + glutathione disulfide + 5(S)-HETE  (cytoplasm)
   Genes: KLMA_10673

1016. Glutathione: 5-HPETE oxidoreductase
   2 glutathione + 5(S)-HPETE -> H2O + glutathione disulfide + 5(S)-HETE  (cytoplasm)
   Genes: KLMA_20407

1017. glutathione:hydrogen-peroxide oxidoreductase
   hydrogen peroxide + 2 glutathione -> 2 H2O + glutathione disulfide  (cytoplasm)
   Genes: KLMA_10673

1018. glutathione:hydrogen-peroxide oxidoreductase
   hydrogen peroxide + 2 glutathione -> 2 H2O + glutathione disulfide  (cytoplasm)
   Genes: KLMA_20407

1019. glutathione gamma-glutamylaminopeptidase
   H2O + glutathione -> L-glutamate + L-cysteinylglycine  (cytoplasm)
   Genes: KLMA_10231

1020. L-cysteinylglycine dipeptidase
   H2O + L-cysteinylglycine -> L-glycine + L-cysteine  (cytoplasm)
   Genes: KLMA_30403

1021. L-cysteine:[ThiI] sulfurtransferase
   L-cysteine + [enzyme]-cysteine -> L-alanine + [enzyme]-S-sulfanylcysteine  (cytoplasm)
   Genes: KLMA_60222

1022. L-cysteine:[ThiI] sulfurtransferase
   L-alanine + [enzyme]-S-sulfanylcysteine -> L-cysteine + [enzyme]-cysteine  (cytoplasm)
   Genes: KLMA_20484

1023. L-cysteine:[ThiI] sulfurtransferase
   L-cysteine + [enzyme]-cysteine -> L-alanine + [enzyme]-S-sulfanylcysteine  (cytoplasm)
   Genes: KLMA_20484

1024. protein pseudoreaction
   0.46797 L-glycine + 0.7817 L-serine + 0.6066 L-glutamate + 0.37367 L-glutamine + 0.52347 L-aspartate + 0.51056 L-alanine + 0.48914 L-asparagine + 0.38652 L-arginine + 0.50265 L-threonine + 0.10753 L-cysteine + 0.09573 L-tryptophan + 0.18868 L-methionine + 0.84561 L-leucine + 0.53476 L-valine + 0.54866 L-isoleucine + 0.63641 L-lysine + 0.38997 L-proline + 0.19398 L-histidine + 0.38108 L-phenylalanine + 0.29886 L-tyrosine -> protein  (cytoplasm)

1025. translate_dummyER
   46.797 L-glycine + 78.17 L-serine + 60.66 L-glutamate + 37.367 L-glutamine + 52.347 L-aspartate + 51.056 L-alanine + 48.914 L-asparagine + 38.652 L-arginine + 50.265 L-threonine + 10.753 L-cysteine + 9.573 L-tryptophan + 18.868 L-methionine + 84.561 L-leucine + 53.476 L-valine + 54.866 L-isoleucine + 63.641 L-lysine + 38.997 L-proline + 19.398 L-histidine + 38.108 L-phenylalanine + 29.886 L-tyrosine -> dummyER_peptide  (cytoplasm)

1026. dummyER signal peptide recognition
   dummyER_peptide -> dummyER translocate 1  (cytoplasm)

1027. dummyER signal peptide recognition
   dummyER translocate 1 -> dummyER translocate 2  (cytoplasm)

1028. Biding of dummyER-SRPC-SRC to the translocator SEC61C SRCPC and SRC dissociation
   2 H2O + 2 GTP + dummyER translocate 2 -> H+ + 2 phosphate + 2 GDP + dummyER translocate 3  (cytoplasm)

1029. Biding of dummyER-SRPC-SRC to the translocator SEC61C alternative SRCPC and SRC dissociation
   2 H2O + 2 GTP + dummyER translocate 2 -> H+ + 2 phosphate + 2 GDP + dummyER translocate 3  (cytoplasm)

1030. translate_dummy
   46.797 L-glycine + 78.17 L-serine + 60.66 L-glutamate + 37.367 L-glutamine + 52.347 L-aspartate + 51.056 L-alanine + 48.914 L-asparagine + 38.652 L-arginine + 50.265 L-threonine + 10.753 L-cysteine + 9.573 L-tryptophan + 18.868 L-methionine + 84.561 L-leucine + 53.476 L-valine + 54.866 L-isoleucine + 63.641 L-lysine + 38.997 L-proline + 19.398 L-histidine + 38.108 L-phenylalanine + 29.886 L-tyrosine -> dummy  (cytoplasm)

1031. (R)-4'-Phosphopantothenate:L-cysteine ligase
   ATP + L-cysteine + (R)-4-phosphopantothenic acid -> 4 H+ + AMP + diphosphate + N-[(R)-4-phosphonopantothenoyl]-L-cysteine  (cytoplasm)
   Genes: KLMA_80113

1032. N-[(R)-4'-Phosphopantothenoyl]-L-cysteine carboxy-lyase
   H+ + N-[(R)-4-phosphonopantothenoyl]-L-cysteine -> carbon dioxide + pantetheine 4-phosphate  (cytoplasm)
   Genes: KLMA_60162

1033. ATP:pantetheine-4'-phosphate adenylyltransferase
   H+ + ATP + pantetheine 4-phosphate -> diphosphate + 3-dephospho-CoA  (cytoplasm)
   Genes: KLMA_80200

1034. ATP:dephospho-CoA 3'-phosphotransferase
   ATP + 3-dephospho-CoA -> H+ + ADP + coenzyme A  (cytoplasm)
   Genes: KLMA_50578

1035. Dephospho-CoA nucleotidohydrolase
   H2O + 3-dephospho-CoA -> 2 H+ + AMP + pantetheine 4-phosphate  (cytoplasm)
   Genes: KLMA_10559

1036. N-[(R)-4'-Phosphopantothenoyl]-L-cysteine carboxy-lyase
   H+ + N-[(R)-4-phosphonopantothenoyl]-L-cysteine -> carbon dioxide + pantetheine 4-phosphate  (cytoplasm)
   Genes: KLMA_30254

1037. (R)-4'-Phosphopantothenate:L-cysteine ligase
   CTP + L-cysteine + (R)-4-phosphopantothenic acid -> 4 H+ + diphosphate + CMP + N-[(R)-4-phosphonopantothenoyl]-L-cysteine  (cytoplasm)
   Genes: KLMA_80113

1038. L-Cysteine:tRNA(Cys) ligase (AMP-forming)
   ATP + L-cysteine + tRNA(Cys), cytoplasmic -> AMP + diphosphate + Cys-tRNA(Cys)  (cytoplasm)
   Genes: KLMA_10137

1039. r_KLMA_10007_peptide_translation
   981 ATP + 1962 H2O + 981 GTP + 28 Val-tRNA(Val) + 40 Ile-tRNA(Ile) + 49 Leu-tRNA(Leu) + 5 Trp-tRNA(Trp) + 23 Met-tRNA(Met) + 11 Cys-tRNA(Cys) + 14 His-tRNA(His) + 18 Tyr-tRNA(Tyr) + 37 Ala-tRNA(Ala) + 23 Asn-tRNA(Asn) + 16 Gln-tRNA(Gln) + 33 Gly-tRNA(Gly) + 33 Lys-tRNA(Lys) + 24 Phe-tRNA(Phe) + 21 Pro-tRNA(Pro) + 28 Ser-tRNA(Ser) + 22 Thr-tRNA(Thr) + 27 Asp-tRNA(Asp) + 13 s_0428 + 25 s_0748 -> 1962 H+ + 981 ADP + 1962 phosphate + 981 GDP + 28 tRNA(Val), cytoplasmic + 40 tRNA(Ile), cytoplasmic + 49 tRNA(Leu), cytoplasmic + 5 tRNA(Trp), cytoplasmic + 23 tRNA(Met), cytoplasmic + 11 tRNA(Cys), cytoplasmic + 14 tRNA(His), cytoplasmic + 18 tRNA(Tyr), cytoplasmic + 37 tRNA(Ala), cytoplasmic + 23 tRNA(Asn), cytoplasmic + 16 tRNA(Gln), cytoplasmic + 33 tRNA(Gly), cytoplasmic + 33 tRNA(Lys), cytoplasmic + 24 tRNA(Phe), cytoplasmic + 21 tRNA(Pro), cytoplasmic + 28 tRNA(Ser), cytoplasmic + 22 tRNA(Thr), cytoplasmic + 27 tRNA(Asp), cytoplasmic + KLMA 10007 peptide + 13 s_1583 + 25 s_1591  (cytoplasm)

1040. KLMA_10007 folding into c
   KLMA 10007 peptide -> KLMA 10007 folding  (cytoplasm)

1041. r_0982_1_complex_formation
   KLMA 10007 folding -> r 0982 1 complex  (cytoplasm)

1042. KLMA_10007 Misfolding
   KLMA 10007 folding -> KLMA 10007 misfolding  (cytoplasm)

1043. KLMA_10007 Misfolding
   KLMA 10007 misfolding -> KLMA 10007 subunit  (cytoplasm)

1044. r_KLMA_10007_subunit_degradation
   635 ATP + 635 H2O + KLMA 10007 subunit -> 635 H+ + 635 ADP + 635 phosphate + 33 L-glycine + 28 L-serine + 25 L-glutamate + 16 L-glutamine + 27 L-aspartate + 37 L-alanine + 23 L-asparagine + 13 L-arginine + 22 L-threonine + 11 L-cysteine + 5 L-tryptophan + 23 L-methionine + 49 L-leucine + 28 L-valine + 40 L-isoleucine + 33 L-lysine + 21 L-proline + 14 L-histidine + 24 L-phenylalanine + 18 L-tyrosine  (cytoplasm)

1045. L-Arginine amidinohydrolase
   H2O + L-arginine -> H+ + urea + L-ornithine  (cytoplasm)
   Genes: KLMA_50024

1046. Urea:carbon-dioxide ligase (ADP-forming)
   ATP + bicarbonate + urea -> H+ + ADP + phosphate + urea-1-carboxylic acid  (cytoplasm)
   Genes: KLMA_40362

1047. urea-1-carboxylate amidohydrolase
   3 H+ + H2O + urea-1-carboxylic acid -> 2 carbon dioxide + 2 ammonium  (cytoplasm)
   Genes: KLMA_40362

1048. L-Ornithine:2-oxo-acid aminotransferase
   H+ + 2-oxoglutarate + L-ornithine -> L-glutamate + L-glutamic 5-semialdehyde  (cytoplasm)
   Genes: KLMA_50178

1049. 5-Amino-2-oxopentanoate:2-oxoglutarate aminotransferase
   L-glutamate + 3-(imidazol-4-yl)-2-oxopropyl dihydrogen phosphate -> 2-oxoglutarate + L-histidinol phosphate  (cytoplasm)
   Genes: KLMA_80165

1050. N6,N6,N6-Trimethyl-L-lysine,2-oxoglutarate:oxygen oxidoreductase (3-hydroxylating)
   H+ + 2-oxoglutarate + oxygen + N6,N6,N6-trimethyl-L-lysine -> carbon dioxide + succinate + 3-hydroxy-N6,N6,N6-trimethyl-L-lysine  (cytoplasm)
   Genes: KLMA_10537

1051. L-erythro-4-hydroxyglutamate:2-oxoglutarate aminotransferase
   2-oxoglutarate + erythro-4-hydroxy-L-glutamic acid -> H+ + L-glutamate + D-4-hydroxy-2-oxoglutarate  (cytoplasm)
   Genes: KLMA_20153

1052. 5-[(5-phospho-1-deoxy-D-ribulos-1-ylamino)methylideneamino]-1-(5-phospho-D-ribosyl)imidazole-4-carboxamide[c]+L-glutamine[c]<=>AICAR[c]+D-erythro-1-(imidazol-4-yl)glycerol 3-phosphate[c]+L-glutamate[c]
   H+ + L-glutamate + AICAR + D-erythro-1-(imidazol-4-yl)glycerol 3-phosphate -> L-glutamine + 5-[(5-phospho-1-deoxy-D-ribulos-1-ylamino)methylideneamino]-1-(5-phospho-D-ribosyl)imidazole-4-carboxamide  (cytoplasm)
   Genes: KLMA_20413

1053. N-(5'-Phospho-D-ribosylformimino)-5-amino-1- (5''-phospho-D-ribosyl)-4-imidazolecarboxamide ketol-isomerase
   5-[(5-phospho-1-deoxy-D-ribulos-1-ylamino)methylideneamino]-1-(5-phospho-D-ribosyl)imidazole-4-carboxamide -> 1-(5-phospho-D-ribosyl)-5-[(5-phospho-D-ribosylamino)methylideneamino]imidazole-4-carboxamide  (cytoplasm)
   Genes: KLMA_50477

1054. UTP:L-glutamine amido-ligase (ADP-forming)
   ATP + H2O + UTP + L-glutamine -> 2 H+ + ADP + phosphate + CTP + L-glutamate  (cytoplasm)
   Genes: KLMA_70086

1055. CTP:phosphatidate cytidyltransferase
   H+ + phosphatidate + CTP -> diphosphate + CDP-diacylglycerol  (cytoplasm)
   Genes: KLMA_60275

1056. CDP-diacylglycerol:myo-inositol 3-phosphatidyltransferase
   myo-inositol + CDP-diacylglycerol -> H+ + 1-phosphatidyl-1D-myo-inositol + CMP  (cytoplasm)
   Genes: KLMA_50434

1057. ATP:1-Phosphatidyl-1D-myo-inositol 4-phosphotransferase
   ATP + 1-phosphatidyl-1D-myo-inositol -> H+ + ADP + 1-phosphatidyl-1D-myo-inositol 4-phosphate  (cytoplasm)
   Genes: KLMA_30155

1058. ATP:1-phosphatidyl-1D-myo-inositol-4-phosphate 5-phosphotransferase
   ATP + 1-phosphatidyl-1D-myo-inositol 4-phosphate -> H+ + ADP + 1-phosphatidyl-D-myo-inositol 4,5-bisphosphate  (cytoplasm)
   Genes: KLMA_50129

1059. Phosphatidyl-myo-inositol-4,5-bisphosphate 4-phosphohydrolase
   H2O + 1-phosphatidyl-D-myo-inositol 4,5-bisphosphate -> phosphate + 1-phosphatidyl-1D-myo-inositol 4-phosphate  (cytoplasm)
   Genes: KLMA_50389

1060. 1-Phosphatidyl-1D-myo-inositol 3,4-bisphosphate 3-phosphohydrolase
   phosphate + 1-phosphatidyl-1D-myo-inositol 4-phosphate -> H2O + 1-phosphatidyl-1D-myo-inositol 3,4-bisphosphate  (cytoplasm)
   Genes: KLMA_30028

1061. 1-Phosphatidyl-1D-myo-inositol 3,4-bisphosphate 3-phosphohydrolase
   H2O + 1-phosphatidyl-1D-myo-inositol 3,4-bisphosphate -> phosphate + 1-phosphatidyl-1D-myo-inositol 4-phosphate  (cytoplasm)
   Genes: KLMA_30028

1062. 1-Phosphatidyl-1D-myo-inositol 3,4-bisphosphate 3-phosphohydrolase
   phosphate + 1-phosphatidyl-1D-myo-inositol 4-phosphate -> H2O + 1-phosphatidyl-1D-myo-inositol 3,4-bisphosphate  (cytoplasm)
   Genes: KLMA_70102

1063. 1-Phosphatidyl-1D-myo-inositol 3,4-bisphosphate 3-phosphohydrolase
   H2O + 1-phosphatidyl-1D-myo-inositol 3,4-bisphosphate -> phosphate + 1-phosphatidyl-1D-myo-inositol 4-phosphate  (cytoplasm)
   Genes: KLMA_70102

1064. Phosphatidyl-myo-inositol-4,5-bisphosphate 4-phosphohydrolase
   H2O + 1-phosphatidyl-D-myo-inositol 4,5-bisphosphate -> phosphate + 1-phosphatidyl-1D-myo-inositol 4-phosphate  (cytoplasm)
   Genes: KLMA_60227

1065. Phosphatidyl-myo-inositol-4,5-bisphosphate 4-phosphohydrolase
   H2O + 1-phosphatidyl-D-myo-inositol 4,5-bisphosphate -> phosphate + 1-phosphatidyl-1D-myo-inositol 4-phosphate  (cytoplasm)
   Genes: KLMA_60281

1066. Phosphatidylinositol-3,4,5-trisphosphate 3-phosphohydrolase
   phosphate + 1-phosphatidyl-D-myo-inositol 4,5-bisphosphate -> H2O + phosphatidylinositol-3,4,5-trisphosphate  (cytoplasm)
   Genes: KLMA_60260

1067. Phosphatidylinositol-3,4,5-trisphosphate 3-phosphohydrolase
   H2O + phosphatidylinositol-3,4,5-trisphosphate -> phosphate + 1-phosphatidyl-D-myo-inositol 4,5-bisphosphate  (cytoplasm)
   Genes: KLMA_60260

1068. ATP:1-Phosphatidyl-1D-myo-inositol 4-phosphotransferase
   ATP + 1-phosphatidyl-1D-myo-inositol -> H+ + ADP + 1-phosphatidyl-1D-myo-inositol 4-phosphate  (cytoplasm)
   Genes: KLMA_10108

1069. ATP:1-Phosphatidyl-1D-myo-inositol 4-phosphotransferase
   ATP + 1-phosphatidyl-1D-myo-inositol -> H+ + ADP + 1-phosphatidyl-1D-myo-inositol 4-phosphate  (cytoplasm)
   Genes: KLMA_30314

1070. ATP:1-phosphatidyl-1D-myo-inositol 3-phosphotransferase
   ATP + 1-phosphatidyl-1D-myo-inositol -> H+ + ADP + 1-phosphatidyl-1D-myo-inositol 3-phosphate  (cytoplasm)
   Genes: KLMA_50575

1071. 1-Phosphatidyl-1D-myo-inositol 3-phosphate 3-phosphohydrolase
   H2O + 1-phosphatidyl-1D-myo-inositol 3-phosphate -> phosphate + 1-phosphatidyl-1D-myo-inositol  (cytoplasm)
   Genes: KLMA_30028

1072. acyl-CoA:1-acyl-sn-glycero-3-phosphoinositol O-acyltransferase
   coenzyme A + 1-phosphatidyl-1D-myo-inositol -> acyl-CoA + 1-acylglycerophosphoinositol  (cytoplasm)
   Genes: KLMA_40179

1073. acyl-CoA:sn-glycerol-3-phosphate 1-O-acyltransferase
   acyl-CoA + glycerol 3-phosphate -> coenzyme A + 1-acyl-sn-glycerol 3-phosphate  (cytoplasm)
   Genes: KLMA_30327

1074. acyl-CoA:1-acyl-sn-glycerol-3-phosphate 2-O-acyltransferase
   acyl-CoA + 1-acyl-sn-glycerol 3-phosphate -> coenzyme A + phosphatidate  (cytoplasm)
   Genes: KLMA_60451

1075. 1,2-diacyl-sn-glycerol[c]+CTP[c]<=>CDP[c]+phosphatidate[c]
   H+ + phosphatidate + CDP -> 1,2-diacyl-sn-glycerol + CTP  (cytoplasm)
   Genes: KLMA_20319

1076. CTP:choline-phosphate cytidylyltransferase
   2 H+ + choline phosphate + CTP -> diphosphate + CDP-choline  (cytoplasm)
   Genes: KLMA_60090